A KEGG organism pathway
Organism: Synechocystis sp. PCC 6714 (Prokaryotes > Bacteria > Cyanobacteriota > Synechocystis) (part 5 of 6)
Genes are placed on KEGG's reference pathway by orthology. The organism may not use every step.

## Further reactions
* Malonyl-[acyl-carrier protein] + Hexadecanoyl-[acp] <=> 3-Oxostearoyl-[acp]. Hexadecanoyl-[acp] + Malonyl-[acyl-carrier protein] <=> 3-Oxostearoyl-[acp] + Acyl-carrier protein + CO2 (R07762, EC 2.3.1.179). Catalysed by 3-oxoacyl-[acyl-carrier-protein] synthase II: fabF.
* 3-Oxostearoyl-[acp] <=> (3R)-3-Hydroxyoctadecanoyl-[acyl-carrier protein]. 3-Oxostearoyl-[acp] + NADPH + H+ <=> (3R)-3-Hydroxyoctadecanoyl-[acyl-carrier protein] + NADP+ (R07763, EC 1.1.1.100). Catalysed by 3-oxoacyl-[acyl-carrier protein] reductase: fabG, D082_50070.
* (3R)-3-Hydroxyoctadecanoyl-[acyl-carrier protein] <=> (2E)-Octadecenoyl-[acp]. (3R)-3-Hydroxyoctadecanoyl-[acyl-carrier protein] <=> (2E)-Octadecenoyl-[acp] + H2O (R07764, EC 2.3.1.-, 4.2.1.-). Catalysed by 3-hydroxyacyl-[acyl-carrier-protein] dehydratase: fabZ.
* (2E)-Octadecenoyl-[acp] <=> Octadecanoyl-[acyl-carrier protein]. (2E)-Octadecenoyl-[acp] + NADH + H+ <=> Octadecanoyl-[acyl-carrier protein] + NAD+ (R07765, EC 1.3.1.9). Catalysed by enoyl-[acyl-carrier protein] reductase I: envM.
* Octanoic acid <=> [Lipoyl-carrier protein E2]-N6-octanoyl-L-lysine. ATP + Octanoic acid + Lipoyl-carrier protein E2 <=> [Lipoyl-carrier protein E2]-N6-octanoyl-L-lysine + AMP + Diphosphate (R12429, EC 6.3.1.20). Catalysed by lipoate---protein ligase: D082_20110.
* beta-Carotene <=> Echinenone (R12179). Catalysed by beta-carotene ketolase (CrtO type): crtO (D082_25630).
* Echinenone <=> Canthaxanthin (R12180). Catalysed by beta-carotene ketolase (CrtO type): crtO.
* CoA <=> Acyl-carrier protein. CoA + Apo-[acyl-carrier protein] <=> Adenosine 3',5'-bisphosphate + Acyl-carrier protein (R01625, EC 2.7.8.-). Catalysed by 4'-phosphopantetheinyl transferase: D082_23610.
* (R)-3-Hydroxybutanoyl-CoA <=> Poly-beta-hydroxybutyrate. n (R)-3-Hydroxybutanoyl-CoA <=> Poly-beta-hydroxybutyrate + n CoA (R04254, EC 2.3.1.304). Catalysed by poly[(R)-3-hydroxyalkanoate] polymerase subunit PhaC: phaC (D082_28610); poly[(R)-3-hydroxyalkanoate] polymerase subunit PhaE: phaE (D082_28620).
* Propanoyl-CoA <=> Propanoyl phosphate. Propanoyl-CoA + Orthophosphate <=> Propanoyl phosphate + CoA (R00921, EC 2.3.1.8). Catalysed by phosphate acetyltransferase: pta.
* 2,5-Dichloro-4-oxohex-2-enedioate <=> 2,5-Dichloro-carboxymethylenebut-2-en-4-olide. 2,5-Dichloro-carboxymethylenebut-2-en-4-olide + H2O <=> 2,5-Dichloro-4-oxohex-2-enedioate (R06835, EC 3.1.1.45). Catalysed by carboxymethylenebutenolidase: clcD (D082_15640).
* L-Glutamate <=> L-Glutamine. L-Glutamine + H2O <=> L-Glutamate + Ammonia (R00256, EC 3.5.1.2, 6.3.5.5). Catalysed by glutaminase: D082_22670; carbamoyl-phosphate synthase large subunit: pyrA; carbamoyl-phosphate synthase small subunit: carA; phosphoribosylformylglycinamidine synthase subunit PurQ / glutaminase: purL.
* L-Glutamate <=> D-Glutamate (R00260, EC 5.1.1.3). Catalysed by glutamate racemase: murI (D082_23080).
* 2-Oxoglutarate <=> L-Glutamate. 2 L-Glutamate + NADP+ <=> L-Glutamine + 2-Oxoglutarate + NADPH + H+ (R00114, EC 1.4.1.13). Catalysed by glutamate synthase (NADPH) small chain: gltD.
* L-Glutamate <=> (S)-1-Pyrroline-5-carboxylate. (S)-1-Pyrroline-5-carboxylate + NAD+ + 2 H2O <=> L-Glutamate + NADH + H+ (R00707, EC 1.2.1.88). Catalysed by RHH-type transcriptional regulator, proline utilization regulon repressor / proline dehydrogenase / delta 1-pyrroline-5-carboxylate dehydrogenase: putA.
* (4R)-4-Hydroxy-2-oxoglutarate <=> L-erythro-4-Hydroxyglutamate. L-erythro-4-Hydroxyglutamate + 2-Oxoglutarate <=> (4R)-4-Hydroxy-2-oxoglutarate + L-Glutamate (R05052, EC 2.6.1.1). Catalysed by aspartate aminotransferase: aspC.
* L-erythro-4-Hydroxyglutamate <=> L-1-Pyrroline-3-hydroxy-5-carboxylate. L-1-Pyrroline-3-hydroxy-5-carboxylate + NAD+ + 2 H2O <=> L-erythro-4-Hydroxyglutamate + NADH + H+ (R04444, EC 1.2.1.88). Catalysed by RHH-type transcriptional regulator, proline utilization regulon repressor / proline dehydrogenase / delta 1-pyrroline-5-carboxylate dehydrogenase: putA.
* L-erythro-4-Hydroxyglutamate <=> L-1-Pyrroline-3-hydroxy-5-carboxylate. L-1-Pyrroline-3-hydroxy-5-carboxylate + NADP+ + 2 H2O <=> L-erythro-4-Hydroxyglutamate + NADPH + H+ (R04445, EC 1.2.1.88). Catalysed by RHH-type transcriptional regulator, proline utilization regulon repressor / proline dehydrogenase / delta 1-pyrroline-5-carboxylate dehydrogenase: putA.
* L-erythro-4-Hydroxyglutamate <=> L-4-Hydroxyglutamate semialdehyde. L-erythro-4-Hydroxyglutamate + NADH + H+ <=> L-4-Hydroxyglutamate semialdehyde + NAD+ + H2O (R05051, EC 1.2.1.88). Catalysed by RHH-type transcriptional regulator, proline utilization regulon repressor / proline dehydrogenase / delta 1-pyrroline-5-carboxylate dehydrogenase: putA.
* Glyoxylate <=> Glycolate. Glycolate + Acceptor <=> Glyoxylate + Reduced acceptor (R00476, EC 1.1.99.14). Catalysed by glycolate dehydrogenase FAD-linked subunit: glcD; glycolate dehydrogenase FAD-binding subunit: glcE; glycolate dehydrogenase iron-sulfur subunit: glcF.
* alpha-Aminopropiononitrile <=> Alanine. alpha-Aminopropiononitrile + 2 H2O <=> Alanine + Ammonia (R03542, EC 3.5.5.1). Catalysed by nitrilase: merR (D082_51050).
* gamma-Amino-gamma-cyanobutanoate <=> Glutamate. gamma-Amino-gamma-cyanobutanoate + 2 H2O <=> Glutamate + Ammonia (R01887, EC 3.5.5.1). Catalysed by nitrilase: merR.
* L-Aspartate <=> N-Acetyl-L-aspartate. N-Acetyl-L-aspartate + H2O <=> Acetate + L-Aspartate (R00488, EC 3.5.1.15). Catalysed by aspartoacylase: aspA (D082_18980).
* Acetate <=> Acetyl adenylate. ATP + Acetate <=> Diphosphate + Acetyl adenylate (R00316, EC 6.2.1.1). Catalysed by acetyl-CoA synthetase: acs.
* Acetyl adenylate <=> Acetyl-CoA. Acetyl adenylate + CoA <=> AMP + Acetyl-CoA (R00236, EC 6.2.1.1). Catalysed by acetyl-CoA synthetase: acs.
* Acetaldehyde <=> Acetate. Acetaldehyde + NAD+ + H2O <=> Acetate + NADH + H+ (R00710, EC 1.2.1.3). Catalysed by aldehyde dehydrogenase (NAD+): gabD.
* Pyruvate <=> (R)-Lactate. (R)-Lactate + NAD+ <=> Pyruvate + NADH + H+ (R00704, EC 1.1.1.28). Catalysed by D-lactate dehydrogenase: ddh (D082_15860).
* L-Cysteate <=> 3-Sulfopyruvate. L-Cysteate + 2-Oxoglutarate <=> 3-Sulfopyruvate + L-Glutamate (R02433, EC 2.6.1.1). Catalysed by aspartate aminotransferase: aspC.
* D-Alanine <=> D-Alanyl-D-alanine. ATP + 2 D-Alanine <=> ADP + Orthophosphate + D-Alanyl-D-alanine (R01150, EC 6.3.2.4). Catalysed by D-alanine-D-alanine ligase: ddl (D082_28310).
* Pyruvate <=> Mercaptopyruvate. Mercaptopyruvate + Thioredoxin <=> Hydrogen sulfide + Pyruvate + Thioredoxin disulfide (R03105, EC 2.8.1.2). Catalysed by thiosulfate/3-mercaptopyruvate sulfurtransferase: D082_31360.
* 3-Sulfinylpyruvate <=> 3-Sulfino-L-alanine. 3-Sulfino-L-alanine + 2-Oxoglutarate <=> 3-Sulfinylpyruvate + L-Glutamate (R02619, EC 2.6.1.1). Catalysed by aspartate aminotransferase: aspC.
* L-Cysteine + [Enzyme]-cysteine <=> [Enzyme]-S-sulfanylcysteine. [Enzyme]-cysteine + L-Cysteine <=> [Enzyme]-S-sulfanylcysteine + L-Alanine (R07460, EC 2.8.1.7). Catalysed by cysteine desulfurase: nifS (D082_15370), nifS (D082_16130).
* 3-Sulfino-L-alanine <=> Hypotaurine. 3-Sulfino-L-alanine <=> Hypotaurine + CO2 (R02466, EC 4.1.1.15). Catalysed by glutamate decarboxylase: gad.
* Taurine <=> L-Cysteate. L-Cysteate <=> Taurine + CO2 (R01682, EC 4.1.1.15). Catalysed by glutamate decarboxylase: gad.
* Mercaptopyruvate <=> L-Cysteine. L-Cysteine + 2-Oxoglutarate <=> Mercaptopyruvate + Glutamate (R00896, EC 2.6.1.1). Catalysed by aspartate aminotransferase: aspC.
* Phosphoenolpyruvate <=> Pyruvate. Nucleoside triphosphate + Pyruvate <=> NDP + Phosphoenolpyruvate (R02320, EC 2.7.1.40). Catalysed by pyruvate kinase: pykF.
* Oxaloacetate <=> L-Aspartate. L-Aspartate + H2O + Oxygen <=> Oxaloacetate + Ammonia + Hydrogen peroxide (R00357, EC 1.4.3.16). Catalysed by L-aspartate oxidase: nadB.
* 2-Oxoglutarate <=> Succinyl-CoA. 2-Oxoglutarate + CoA + NAD+ <=> Succinyl-CoA + CO2 + NADH + H+ (R08549, EC 1.2.1.105). Catalysed by dihydrolipoyl dehydrogenase: phdD.
* D-Glutamate <=> D-Glutamine. D-Glutamine + H2O <=> D-Glutamate + Ammonia (R01579, EC 3.5.1.2). Catalysed by glutaminase: D082_22670; phosphoribosylformylglycinamidine synthase subunit PurQ / glutaminase: purL.
* trans,trans-Farnesyl diphosphate <=> Squalene. 2 trans,trans-Farnesyl diphosphate + NADPH + H+ <=> Squalene + 2 Diphosphate + NADP+ (R06223, EC 2.5.1.21). Catalysed by farnesyl-diphosphate farnesyltransferase: D082_03960.
* (S)-Methylmalonate semialdehyde <=> Methylmalonate. (S)-Methylmalonate semialdehyde + NAD+ + H2O <=> Methylmalonate + NADH + H+ (R03869, EC 1.2.1.3). Catalysed by aldehyde dehydrogenase (NAD+): gabD.
* Phenylpyruvate <=> 2-Hydroxyphenylacetate. Phenylpyruvate + Oxygen <=> 2-Hydroxyphenylacetate + CO2 (R01372, EC 1.13.11.27). Catalysed by 4-hydroxyphenylpyruvate dioxygenase: ppd.
* 2-Phenylacetamide <=> Phenylacetic acid. 2-Phenylacetamide + H2O <=> Phenylacetic acid + Ammonia (R02540, EC 3.5.1.4). Catalysed by amidase: nylA (D082_34990).
* L-Phenylalanine <=> 2-Phenylacetamide. L-Phenylalanine + Oxygen <=> 2-Phenylacetamide + CO2 (R00698, EC 1.11.1.21). Catalysed by catalase-peroxidase: cpx (D082_32640).
* Mandelonitrile <=> Prunasin. Prunasin + H2O <=> Mandelonitrile + D-Glucose (R02558, EC 3.2.1.21). Catalysed by beta-glucosidase: bgl (D082_27040).
* Prunasin <=> Amygdalin. Prunasin + D-Glucose <=> Amygdalin + H2O (R02985, EC 3.2.1.21). Catalysed by beta-glucosidase: bgl.
* Quercetin <=> Isoquercitrin. Isoquercitrin + H2O <=> Quercetin + beta-D-Glucose (R13065, EC 3.2.1.21). Catalysed by beta-glucosidase: bgl.
* 4-Coumaryl alcohol <=> p-Hydroxyphenyl lignin (R04007, EC 1.11.1.21). Catalysed by catalase-peroxidase: cpx.
* Coniferyl alcohol <=> Guaiacyl lignin (R02596, EC 1.11.1.21). Catalysed by catalase-peroxidase: cpx.
* Sinapyl alcohol <=> Syringyl lignin (R03919, EC 1.11.1.21). Catalysed by catalase-peroxidase: cpx.
* Itaconate <=> Itaconyl-CoA. ATP + Itaconate + CoA <=> ADP + Orthophosphate + Itaconyl-CoA (R02404, EC 6.2.1.5). Catalysed by succinyl-CoA synthetase alpha subunit: sucD; succinyl-CoA synthetase beta subunit: sucC.
* D-Fructose 6-phosphate <=> D-Fructose 1,6-bisphosphate. Diphosphate + D-Fructose 6-phosphate <=> Orthophosphate + D-Fructose 1,6-bisphosphate (R00764, EC 2.7.1.90). Catalysed by ATP-dependent phosphofructokinase / diphosphate-dependent phosphofructokinase: pfkA.
* D-Ribulose 5-phosphate <=> D-Ribulose. ATP + D-Ribulose <=> ADP + D-Ribulose 5-phosphate (R01526, EC 2.7.1.47). Catalysed by D-ribulokinase: D082_13560.
* GTP <=> Guanosine 3'-diphosphate 5'-triphosphate. ATP + GTP <=> AMP + Guanosine 3'-diphosphate 5'-triphosphate (R00429, EC 2.7.6.5). Catalysed by GTP diphosphokinase / guanosine-3',5'-bis(diphosphate) 3'-diphosphatase: spoT (D082_32520).
* Guanosine 3'-diphosphate 5'-triphosphate <=> Guanosine 3',5'-bis(diphosphate). Guanosine 3'-diphosphate 5'-triphosphate + H2O <=> Guanosine 3',5'-bis(diphosphate) + Orthophosphate (R03409, EC 3.6.1.11, 3.6.1.40). Catalysed by exopolyphosphatase / guanosine-5'-triphosphate,3'-diphosphate pyrophosphatase: ppx (D082_15140).
* Guanosine 3',5'-bis(diphosphate) <=> GDP. Guanosine 3',5'-bis(diphosphate) + H2O <=> GDP + Diphosphate (R00336, EC 3.1.7.2). Catalysed by GTP diphosphokinase / guanosine-3',5'-bis(diphosphate) 3'-diphosphatase: spoT.
* GDP <=> GTP. GTP + Pyruvate <=> GDP + Phosphoenolpyruvate (R00430, EC 2.7.1.40). Catalysed by pyruvate kinase: pykF.
* GTP <=> 3',5'-Cyclic GMP. GTP <=> 3',5'-Cyclic GMP + Diphosphate (R00434, EC 4.6.1.1). Catalysed by adenylate cyclase: cya2 (D082_06530), D082_09740, cya1 (D082_14440).
* Xanthosine 5'-phosphate <=> Xanthosine. Xanthosine 5'-phosphate + H2O <=> Xanthosine + Orthophosphate (R02719, EC 3.1.3.5). Catalysed by 5'/3'-nucleotidase: surE; 5'-nucleotidase / UDP-sugar diphosphatase: D082_22440.
* dGTP <=> dGMP. dGTP + H2O <=> dGMP + Diphosphate (R01855, EC 3.6.1.-). Catalysed by XTP/dITP diphosphohydrolase: D082_06440.
* dGTP <=> Deoxyguanosine. dGTP + H2O <=> Deoxyguanosine + Triphosphate (R01856, EC 3.1.5.1). Catalysed by dGTPase: dgt (D082_06310).
* Deoxyguanosine <=> dGMP. dGMP + H2O <=> Deoxyguanosine + Orthophosphate (R01968, EC 3.1.3.5). Catalysed by 5'/3'-nucleotidase: surE; 5'-nucleotidase / UDP-sugar diphosphatase: D082_22440.
* Tetrahydrofolate <=> 10-Formyltetrahydrofolate. 10-Formyltetrahydrofolate + H2O <=> Formate + Tetrahydrofolate (R00944, EC 3.5.1.10). Catalysed by formyltetrahydrofolate deformylase: purU (D082_07550).
* Folinic acid <=> 5,10-Methenyltetrahydrofolate. ATP + Folinic acid + H+ <=> ADP + Orthophosphate + 5,10-Methenyltetrahydrofolate (R02301, EC 6.3.3.2). Catalysed by 5-formyltetrahydrofolate cyclo-ligase: D082_06040.
* Tetrahydrofolate <=> 10-Formyltetrahydrofolate. L-Methionyl-tRNA + 10-Formyltetrahydrofolate <=> Tetrahydrofolate + N-Formylmethionyl-tRNA (R03940, EC 2.1.2.9). Catalysed by methionyl-tRNA formyltransferase: fmt (D082_23990).
* Tetrahydrofolate <=> 5,10-Methenyltetrahydrofolate. 5'-Phosphoribosylglycinamide + 5,10-Methenyltetrahydrofolate + H2O <=> 5'-Phosphoribosyl-N-formylglycinamide + Tetrahydrofolate (R04326, EC 2.1.2.2). Catalysed by phosphoribosylglycinamide formyltransferase 1: purN.
* Thiosulfate <=> Sulfite. Thiosulfate + Cyanide ion <=> Sulfite + Thiocyanate (R01931, EC 2.8.1.1). Catalysed by thiosulfate/3-mercaptopyruvate sulfurtransferase: D082_31360.
* Sulfate <=> Adenylyl sulfate. ADP + Sulfate <=> Orthophosphate + Adenylyl sulfate (R00530, EC 2.7.7.5). Catalysed by sulfate adenylyltransferase (ADP) / ATP adenylyltransferase: D082_29270.
* Adenylyl sulfate <=> P1,P4-Bis(5'-adenosyl)tetraphosphate. Adenylyl sulfate + ATP <=> Sulfate + P1,P4-Bis(5'-adenosyl)tetraphosphate (R01618, EC 2.7.7.53). Catalysed by sulfate adenylyltransferase (ADP) / ATP adenylyltransferase: D082_29270.
* Adenosine <=> Adenine. Adenosine + Orthophosphate <=> Adenine + alpha-D-Ribose 1-phosphate (R01561, EC 2.4.2.1). Catalysed by purine-nucleoside/S-methyl-5'-thioadenosine phosphorylase / adenosine deaminase: D082_21780.
* AMP <=> Adenine. AMP + Diphosphate <=> Adenine + 5-Phospho-alpha-D-ribose 1-diphosphate (R00190, EC 2.4.2.7). Catalysed by adenine phosphoribosyltransferase: apt (D082_04420).
* P1,P4-Bis(5'-adenosyl)tetraphosphate <=> ADP. ADP + ATP <=> Orthophosphate + P1,P4-Bis(5'-adenosyl)tetraphosphate (R00126, EC 2.7.7.53). Catalysed by sulfate adenylyltransferase (ADP) / ATP adenylyltransferase: D082_29270.
* ATP <=> 3',5'-Cyclic AMP. ATP <=> 3',5'-Cyclic AMP + Diphosphate (R00089, EC 4.6.1.1). Catalysed by adenylate cyclase: cya2, D082_09740, cya1.
* dATP <=> dADP. dATP + Pyruvate <=> dADP + Phosphoenolpyruvate (R01138, EC 2.7.1.40). Catalysed by pyruvate kinase: pykF.
* dADP <=> dAMP. ATP + dAMP <=> ADP + dADP (R01547, EC 2.7.4.3). Catalysed by adenylate kinase: adk.
* dAMP <=> Deoxyadenosine. dAMP + H2O <=> Deoxyadenosine + Orthophosphate (R02088, EC 3.1.3.5). Catalysed by 5'/3'-nucleotidase: surE; 5'-nucleotidase / UDP-sugar diphosphatase: D082_22440.
* Cob(I)yrinate a,c diamide <=> Adenosyl cobyrinate a,c diamide. Cob(I)yrinate a,c diamide + ATP <=> Adenosyl cobyrinate a,c diamide + Triphosphate (R05220, EC 2.5.1.17). Catalysed by cob(I)alamin adenosyltransferase: cobO.
* Phytyl diphosphate <=> Geranylgeranyl diphosphate. Geranylgeranyl diphosphate + 3 H+ + 3 NADPH <=> Phytyl diphosphate + 3 NADP+ (R02063, EC 1.3.1.83). Catalysed by geranylgeranyl diphosphate/geranylgeranyl-bacteriochlorophyllide a reductase: chlP (D082_12250).
* 1-(5'-Phosphoribosyl)-5-amino-4-imidazolecarboxamide <=> 5-Amino-4-imidazolecarboxyamide. 1-(5'-Phosphoribosyl)-5-amino-4-imidazolecarboxamide + Diphosphate <=> 5-Amino-4-imidazolecarboxyamide + 5-Phospho-alpha-D-ribose 1-diphosphate (R04378, EC 2.4.2.7). Catalysed by adenine phosphoribosyltransferase: apt.
* Dimethylallyl diphosphate <=> tRNA containing 6-isopentenyladenosine. Dimethylallyl diphosphate + tRNA adenine <=> Diphosphate + tRNA containing 6-isopentenyladenosine (R01122, EC 2.5.1.75). Catalysed by tRNA dimethylallyltransferase: miaA (D082_34350).
* D-Fructose <=> D-Fructose 6-phosphate. ATP + D-Fructose <=> ADP + D-Fructose 6-phosphate (R00760, EC 2.7.1.4). Catalysed by fructokinase: cscK (D082_10680).
* D-Fructose 1-phosphate <=> Glycerone phosphate. D-Fructose 1-phosphate <=> Glycerone phosphate + D-Glyceraldehyde (R02568, EC 4.1.2.13). Catalysed by fructose-bisphosphate aldolase, class I: fda; fructose-bisphosphate aldolase, class II: fbaA.
* beta-D-Glucose <=> beta-D-Glucose 6-phosphate. ATP + beta-D-Glucose <=> ADP + beta-D-Glucose 6-phosphate (R01600, EC 2.7.1.2). Catalysed by glucokinase: glk; glucokinase: xylR.
* CTP <=> CMP. CTP + H2O <=> CMP + Diphosphate (R00515, EC 3.6.1.-). Catalysed by nucleoside triphosphate pyrophosphatase: maf (D082_00760).
* CMP <=> Cytidine. CMP + H2O <=> Cytidine + Orthophosphate (R00511, EC 3.1.3.5). Catalysed by 5'/3'-nucleotidase: surE; 5'-nucleotidase / UDP-sugar diphosphatase: D082_22440.
* Cytidine <=> Uridine. Cytidine + H2O <=> Uridine + Ammonia (R01878, EC 3.5.4.5). Catalysed by cytidine deaminase: D082_40510, D082_50620.
* Uracil <=> Cytosine. Cytosine + H2O <=> Uracil + Ammonia (R00974, EC 3.5.4.1). Catalysed by cytosine/creatinine deaminase: codA (D082_34550).
* CDP <=> CMP. ATP + CMP <=> ADP + CDP (R00512, EC 2.7.4.25). Catalysed by pantoate ligase / CMP/dCMP kinase: panC.
* dCTP <=> dUTP. dCTP + H2O <=> dUTP + Ammonia (R02325, EC 3.5.4.13). Catalysed by dCTP deaminase: D082_29020.
* dUDP <=> dUMP. ATP + dUMP <=> ADP + dUDP (R02098, EC 2.7.4.9). Catalysed by dTMP kinase: tmk.
* L-Serine <=> 5,10-Methylenetetrahydromethanopterin. L-Serine + 5,6,7,8-Tetrahydromethanopterin <=> 5,10-Methylenetetrahydromethanopterin + Glycine + H2O (R09099, EC 2.1.2.1). Catalysed by glycine hydroxymethyltransferase: glyA.
* N-Acetyl-D-glucosamine <=> N-Acetyl-D-mannosamine (R01207, EC 5.1.3.8). Catalysed by N-acylglucosamine 2-epimerase: D082_06900.
* Uroporphyrinogen I <=> Coproporphyrinogen I. Uroporphyrinogen I <=> Coproporphyrinogen I + 4 CO2 (R04972, EC 4.1.1.37). Catalysed by uroporphyrinogen decarboxylase: hemE.
* Protoporphyrin <=> Magnesium protoporphyrin. ATP + Protoporphyrin + Magnesium cation + H2O <=> ADP + Orthophosphate + Magnesium protoporphyrin + 2 H+ (R03877, EC 6.6.1.1). Catalysed by magnesium chelatase subunit H: chlH (D082_31650); magnesium chelatase subunit D: chlD (D082_23950); magnesium chelatase subunit I: chlI (D082_09190).
* Magnesium protoporphyrin <=> Magnesium protoporphyrin monomethyl ester. S-Adenosyl-L-methionine + Magnesium protoporphyrin <=> S-Adenosyl-L-homocysteine + Magnesium protoporphyrin monomethyl ester (R04237, EC 2.1.1.11). Catalysed by magnesium-protoporphyrin O-methyltransferase: chlM (D082_26640).
* Links NADPH + Magnesium protoporphyrin monomethyl ester and NADP+ + Divinylprotochlorophyllide. Magnesium protoporphyrin monomethyl ester + 3 NADPH + 3 H+ + 3 Oxygen <=> Divinylprotochlorophyllide + 3 NADP+ + 5 H2O (R10068, EC 1.14.13.81). Catalysed by magnesium-protoporphyrin IX monomethyl ester (oxidative) cyclase: AT103 (D082_08250), ycf59 (D082_11950).
* Protochlorophyllide <=> Chlorophyllide. Chlorophyllide + NADP+ <=> Protochlorophyllide + NADPH + H+ (R03845, EC 1.3.1.33). Catalysed by protochlorophyllide reductase: por (D082_03590).
* Chlorophyllide <=> Chlorophyll a. Chlorophyllide + Phytyl diphosphate <=> Chlorophyll a + Diphosphate (R06284, EC 2.5.1.62). Catalysed by chlorophyll/bacteriochlorophyll a synthase: chlG (D082_07670).
* Protochlorophyllide <=> Chlorophyllide. Chlorophyllide + Oxidized ferredoxin + 2 ADP + 2 Orthophosphate <=> Protochlorophyllide + Reduced ferredoxin + 2 ATP + 2 H2O (R06282, EC 1.3.7.7). Catalysed by light-independent protochlorophyllide reductase subunit L: chlL (D082_10780); light-independent protochlorophyllide reductase subunit N: chlN (D082_10760); light-independent protochlorophyllide reductase subunit B: chlB (D082_15420).
* Divinylprotochlorophyllide <=> Protochlorophyllide. Protochlorophyllide + 2 Oxidized ferredoxin <=> Divinylprotochlorophyllide + 2 Reduced ferredoxin + 2 H+ (R11519, EC 1.3.7.13). Catalysed by 3,8-divinyl protochlorophyllide a 8-vinyl-reductase (ferredoxin): D082_17500.
* Heme <=> Heme O. Heme + H2O + trans,trans-Farnesyl diphosphate <=> Heme O + Diphosphate (R07411, EC 2.5.1.141). Catalysed by heme o synthase: ctaB (D082_17350).
* Heme O <=> Heme A. Heme O + H2O + 2 Acceptor <=> Heme A + 2 Reduced acceptor (R07412, EC 1.17.99.9). Catalysed by heme a synthase: D082_17360.
* Heme <=> Biliverdin. Heme + 6 Reduced ferredoxin + 3 Oxygen + 6 H+ <=> Biliverdin + Fe2+ + CO + 6 Oxidized ferredoxin + 3 H2O (R11579, EC 1.14.15.20). Catalysed by heme oxygenase (biliverdin-producing, ferredoxin): ho2 (D082_08260), ho1 (D082_19530).
* Hydroxyproline <=> L-1-Pyrroline-3-hydroxy-5-carboxylate. Hydroxyproline + NAD+ <=> L-1-Pyrroline-3-hydroxy-5-carboxylate + NADH + H+ (R03291, EC 1.5.1.2). Catalysed by pyrroline-5-carboxylate reductase: proC.
* Hydroxyproline <=> L-1-Pyrroline-3-hydroxy-5-carboxylate. Hydroxyproline + NADP+ <=> L-1-Pyrroline-3-hydroxy-5-carboxylate + NADPH + H+ (R03293, EC 1.5.1.2). Catalysed by pyrroline-5-carboxylate reductase: proC.
* alpha-D-Ribose 1-phosphate <=> D-Ribose 5-phosphate (R01057, EC 5.4.2.2). Catalysed by phosphoglucomutase: pgm.
* UMP <=> UTP. UTP + H2O <=> UMP + Diphosphate (R00662, EC 3.6.1.-). Catalysed by nucleoside triphosphate pyrophosphatase: maf.
* UMP <=> Uridine. UMP + H2O <=> Uridine + Orthophosphate (R00963, EC 3.1.3.5). Catalysed by 5'/3'-nucleotidase: surE; 5'-nucleotidase / UDP-sugar diphosphatase: D082_22440.
* UMP <=> Uracil. UMP + Diphosphate <=> Uracil + 5-Phospho-alpha-D-ribose 1-diphosphate (R00966, EC 2.4.2.9). Catalysed by uracil phosphoribosyltransferase: upp (D082_23500); pyrimidine operon attenuation protein / uracil phosphoribosyltransferase: pyrR (D082_07250).
* Thiamin diphosphate <=> Thiamin monophosphate. Thiamin diphosphate + H2O <=> Thiamin monophosphate + Orthophosphate (R00615, EC 3.6.1.-). Catalysed by ribosome biogenesis GTPase / thiamine phosphate phosphatase: engC.
* Thiamin diphosphate <=> Thiamin triphosphate. Thiamin diphosphate + ADP <=> Thiamin triphosphate + AMP (R11319, EC 2.7.4.3). Catalysed by adenylate kinase: adk.
* Inositol 1-phosphate <=> myo-Inositol. Inositol 1-phosphate + H2O <=> myo-Inositol + Orthophosphate (R01185, EC 3.1.3.25). Catalysed by myo-inositol-1(or 4)-monophosphatase: suhB, D082_04000.
* 2-Polyprenyl-6-methoxyphenol <=> 2-Polyprenyl-6-methoxy-1,4-benzoquinone. 2-Polyprenyl-6-methoxyphenol + Oxygen <=> 2-Polyprenyl-6-methoxy-1,4-benzoquinone + H2O (R08773, EC 1.14.13.-). Catalysed by 2-octaprenyl-6-methoxyphenol hydroxylase: ubiH.
* Links Ubiquinol and Ubiquinone. 2 Ubiquinol + Oxygen + 4 H+ <=> 2 Ubiquinone + 2 H2O + 4 H+ (R11325, EC 7.1.1.7). Catalysed by cytochrome bd ubiquinol oxidase subunit I: cydA (D082_15600); cytochrome bd ubiquinol oxidase subunit II: cydB (D082_15610).
* L-Aspartate 4-semialdehyde <=> L-Homocysteine. Hydrogen sulfide + L-Aspartate 4-semialdehyde + 2 Reduced ferredoxin + 2 H+ <=> L-Homocysteine + H2O + 2 Oxidized ferredoxin (R12505, EC 2.8.1.16). Catalysed by L-aspartate semialdehyde sulfurtransferase: D082_06630; L-aspartate semialdehyde sulfurtransferase ferredoxin: D082_02740.
* meso-2,6-Diaminoheptanedioate <=> UDP-N-acetylmuramoyl-L-alanyl-gamma-D-glutamyl-meso-2,6-diaminopimelate. ATP + UDP-N-acetylmuramoyl-L-alanyl-D-glutamate + meso-2,6-Diaminoheptanedioate <=> ADP + Orthophosphate + UDP-N-acetylmuramoyl-L-alanyl-gamma-D-glutamyl-meso-2,6-diaminopimelate (R02788, EC 6.3.2.13). Catalysed by UDP-N-acetylmuramoyl-L-alanyl-D-glutamate--2,6-diaminopimelate ligase: murE (D082_03800).
* UDP-N-acetylmuramoyl-L-alanyl-gamma-D-glutamyl-meso-2,6-diaminopimelate <=> UDP-N-acetylmuramoyl-L-alanyl-D-glutamyl-6-carboxy-L-lysyl-D-alanyl-D-alanine. ATP + UDP-N-acetylmuramoyl-L-alanyl-gamma-D-glutamyl-meso-2,6-diaminopimelate + D-Alanyl-D-alanine <=> ADP + Orthophosphate + UDP-N-acetylmuramoyl-L-alanyl-D-glutamyl-6-carboxy-L-lysyl-D-alanyl-D-alanine (R04617, EC 6.3.2.10). Catalysed by UDP-N-acetylmuramoyl-tripeptide--D-alanyl-D-alanine ligase: murF (D082_09370).
* UDP-N-acetylmuramoyl-L-alanyl-D-glutamyl-6-carboxy-L-lysyl-D-alanyl-D-alanine <=> Undecaprenyl-diphospho-N-acetylmuramoyl-L-alanyl-D-glutamyl-meso-2,6-diaminopimeloyl-D-alanyl-D-alanine. UDP-N-acetylmuramoyl-L-alanyl-D-glutamyl-6-carboxy-L-lysyl-D-alanyl-D-alanine + di-trans,poly-cis-Undecaprenyl phosphate <=> UMP + Undecaprenyl-diphospho-N-acetylmuramoyl-L-alanyl-D-glutamyl-meso-2,6-diaminopimeloyl-D-alanyl-D-alanine (R05630, EC 2.7.8.13). Catalysed by phospho-N-acetylmuramoyl-pentapeptide-transferase: mraY (D082_03830).
* Undecaprenyl-diphospho-N-acetylmuramoyl-L-alanyl-D-glutamyl-meso-2,6-diaminopimeloyl-D-alanyl-D-alanine <=> Undecaprenyl-diphospho-N-acetylmuramoyl-(N-acetylglucosamine)-L-alanyl-D-glutamyl-meso-2,6-diaminopimeloyl-D-alanyl-D-alanine. Undecaprenyl-diphospho-N-acetylmuramoyl-L-alanyl-D-glutamyl-meso-2,6-diaminopimeloyl-D-alanyl-D-alanine + UDP-N-acetyl-alpha-D-glucosamine <=> Undecaprenyl-diphospho-N-acetylmuramoyl-(N-acetylglucosamine)-L-alanyl-D-glutamyl-meso-2,6-diaminopimeloyl-D-alanyl-D-alanine + UDP (R05032, EC 2.4.1.227). Catalysed by UDP-N-acetylglucosamine--N-acetylmuramyl-(pentapeptide) pyrophosphoryl-undecaprenol N-acetylglucosamine transferase: murG (D082_19960).
* Cellobiose <=> D-Glucose. Cellobiose + H2O <=> 2 D-Glucose (R00306, EC 3.2.1.21). Catalysed by beta-glucosidase: bgl.
* Cellulose <=> Cellodextrin. Cellulose + H2O <=> Cellulose + Cellodextrin (R11307, EC 3.2.1.4). Catalysed by endoglucanase: D082_02970.
* Cellodextrin <=> Cellobiose. Cellodextrin + (n-2) H2O <=> (n-2) D-Glucose + Cellobiose (R02887, EC 3.2.1.21). Catalysed by beta-glucosidase: bgl.
* Cellodextrin <=> Cellobiose (R11308, EC 3.2.1.4). Catalysed by endoglucanase: D082_02970.
* beta-D-Glucoside <=> D-Glucose. beta-D-Glucoside + H2O <=> D-Glucose + ROH (R03527, EC 3.2.1.21). Catalysed by beta-glucosidase: bgl.
* D-Glucuronolactone <=> D-Glucarate. D-Glucuronolactone + NAD+ + 2 H2O <=> D-Glucarate + NADH + H+ (R02957, EC 1.2.1.3). Catalysed by aldehyde dehydrogenase (NAD+): gabD.
* Indole-3-acetaldehyde <=> Indole-3-acetate. Indole-3-acetaldehyde + NAD+ + H2O <=> Indole-3-acetate + NADH + H+ (R02678, EC 1.2.1.3). Catalysed by aldehyde dehydrogenase (NAD+): gabD.
* (Indol-3-yl)acetamide <=> Indole-3-acetate. (Indol-3-yl)acetamide + H2O <=> Indole-3-acetate + Ammonia (R03096, EC 3.5.1.4). Catalysed by amidase: nylA.
* 3-Indoleacetonitrile <=> Indole-3-acetate. 3-Indoleacetonitrile + 2 H2O <=> Indole-3-acetate + Ammonia (R03093, EC 3.5.5.1). Catalysed by nitrilase: merR.
* 3-Hydroxyanthranilate <=> Cinnavalininate. 2 3-Hydroxyanthranilate + 4 Oxygen <=> Cinnavalininate + 2 Superoxide + 2 Hydrogen peroxide + 2 H+ (R02670, EC 1.11.1.21). Catalysed by catalase-peroxidase: cpx.
* Nicotinate D-ribonucleotide <=> Nicotinate D-ribonucleoside. Nicotinate D-ribonucleotide + H2O <=> Nicotinate D-ribonucleoside + Orthophosphate (R03346, EC 3.1.3.5). Catalysed by 5'/3'-nucleotidase: surE; 5'-nucleotidase / UDP-sugar diphosphatase: D082_22440.
* NAD+ <=> NADP+. ATP + NAD+ <=> ADP + NADP+ (R00104, EC 2.7.1.23). Catalysed by NAD+ kinase: ppnK (D082_06420), ppnK (D082_29390).
* NAD+ <=> NADP+. NADPH + NAD+ + H+ <=> NADP+ + NADH + H+ (R13176, EC 7.1.1.1). Catalysed by proton-translocating NAD(P)+ transhydrogenase subunit alpha: pntA (D082_34450); proton-translocating NAD(P)+ transhydrogenase subunit beta: pntB (D082_34420).
* dGDP <=> dGTP. dGTP + Pyruvate <=> dGDP + Phosphoenolpyruvate (R01858, EC 2.7.1.40). Catalysed by pyruvate kinase: pykF.
* dGDP <=> dGMP. ATP + dGMP <=> ADP + dGDP (R02090, EC 2.7.4.8). Catalysed by guanylate kinase: gmk.
* dCDP <=> dCMP. ATP + dCMP <=> ADP + dCDP (R01665, EC 2.7.4.25). Catalysed by pantoate ligase / CMP/dCMP kinase: panC.
* L-Alanine <=> Pyruvate. L-Alanine + NAD+ + H2O <=> Pyruvate + Ammonia + NADH + H+ (R00396, EC 1.4.1.1). Catalysed by alanine dehydrogenase: D082_24030.
* L-Alanine <=> D-Alanine (R00401, EC 5.1.1.1). Catalysed by alanine racemase: alr (D082_05940).
* Formate <=> Oxalate. Oxalate <=> Formate + CO2 (R00522, EC 4.1.1.2). Catalysed by oxalate decarboxylase: D082_00820.
* 4-Guanidinobutanamide <=> 4-Guanidinobutanoate. 4-Guanidinobutanamide + H2O <=> 4-Guanidinobutanoate + Ammonia (R03180, EC 3.5.1.4). Catalysed by amidase: nylA.
* Indole <=> L-Tryptophan. L-Serine + Indole <=> L-Tryptophan + H2O (R00674, EC 4.2.1.20). Catalysed by tryptophan synthase alpha chain: trpA; tryptophan synthase beta chain: trpB.
* Pyridoxal phosphate <=> Pyridoxamine phosphate. Pyridoxamine phosphate + H2O + Oxygen <=> Pyridoxal phosphate + Ammonia + Hydrogen peroxide (R00277, EC 1.4.3.5). Catalysed by pyridoxamine 5'-phosphate oxidase: pdxH.
* D-Glucono-1,5-lactone <=> beta-D-Glucose. beta-D-Glucose + NAD+ <=> D-Glucono-1,5-lactone + NADH + H+ (R01520, EC 1.1.1.47). Catalysed by glucose 1-dehydrogenase: gdh (D082_18530).
* D-Glucono-1,5-lactone <=> beta-D-Glucose. beta-D-Glucose + NADP+ <=> D-Glucono-1,5-lactone + NADPH + H+ (R01521, EC 1.1.1.47). Catalysed by glucose 1-dehydrogenase: gdh.
* O-Phospho-L-serine <=> L-Cysteine. O-Phospho-L-serine + Hydrogen sulfide <=> L-Cysteine + Orthophosphate (R07274, EC 2.5.1.47). Catalysed by cysteine synthase: cysK, D082_31310, cysM.
* dTTP <=> dTMP. dTTP + H2O <=> dTMP + Diphosphate (R11323, EC 3.6.1.-). Catalysed by nucleoside triphosphate pyrophosphatase: maf.
* Thymidine <=> dTMP. dTMP + H2O <=> Thymidine + Orthophosphate (R01569, EC 3.1.3.5). Catalysed by 5'/3'-nucleotidase: surE; 5'-nucleotidase / UDP-sugar diphosphatase: D082_22440.
* 7,8-Diaminononanoate <=> 8-Amino-7-(carboxyamino)nonanoate. 7,8-Diaminononanoate + CO2 <=> 8-Amino-7-(carboxyamino)nonanoate (R12933, EC 6.3.3.3). Catalysed by dethiobiotin synthetase: bioD.
* Biotin <=> Biotinyl-5'-AMP. ATP + Biotin <=> Diphosphate + Biotinyl-5'-AMP (R01074, EC 6.3.4.15). Catalysed by BirA family transcriptional regulator, biotin operon repressor / biotin---[acetyl-CoA-carboxylase] ligase: birA (D082_05470).
* Biotinyl-5'-AMP <=> Holo-[carboxylase]. Biotinyl-5'-AMP + Apo-[carboxylase] <=> AMP + Holo-[carboxylase] (R05145, EC 6.3.4.15). Catalysed by BirA family transcriptional regulator, biotin operon repressor / biotin---[acetyl-CoA-carboxylase] ligase: birA.
* Urea <=> HCO3-. Urea + 2 H2O <=> HCO3- + 2 Ammonia (R13420, EC 3.5.1.5). Catalysed by urease subunit alpha: ureC (D082_02500); urease subunit beta: ureB (D082_05980); urease subunit gamma: ureA (D082_22620).
* HCO3- <=> CO2. HCO3- + H+ <=> CO2 + H2O (R10092, EC 4.2.1.1). Catalysed by carbonic anhydrase: ecaB (D082_07570), icfA (D082_11010).
* Starch <=> Dextrin. Starch <=> Dextrin + Maltose (R02112, EC 3.2.1.133). Catalysed by cyclomaltodextrinase / maltogenic alpha-amylase / neopullulanase: nplT (D082_00540).
* Cyclomaltodextrin <=> Maltodextrin. Cyclomaltodextrin + H2O <=> Maltodextrin (R03122, EC 3.2.1.54). Catalysed by cyclomaltodextrinase / maltogenic alpha-amylase / neopullulanase: nplT.
* Maltodextrin <=> Maltose. Maltodextrin + H2O <=> Maltose (R11262, EC 3.2.1.133). Catalysed by cyclomaltodextrinase / maltogenic alpha-amylase / neopullulanase: nplT.
* Maltose <=> D-Glucose. Amylose + n D-Glucose <=> n Maltose (R05196, EC 2.4.1.25). Catalysed by 4-alpha-glucanotransferase: malQ.
* 4a-Hydroxytetrahydrobiopterin <=> Dihydrobiopterin. 4a-Hydroxytetrahydrobiopterin <=> Dihydrobiopterin + H2O (R04734, EC 4.2.1.96). Catalysed by 4a-hydroxytetrahydrobiopterin dehydratase: dcoH (D082_19350).
* L-Ornithine <=> L-Proline. L-Ornithine <=> L-Proline + Ammonia (R00671, EC 4.3.1.12). Catalysed by arginine dihydrolase / ornithine cyclodeaminase: D082_28860.
* Naringenin <=> Naringenin 7-O-beta-D-glucoside. Naringenin 7-O-beta-D-glucoside + H2O <=> Naringenin + beta-D-Glucose (R13081, EC 3.2.1.21). Catalysed by beta-glucosidase: bgl.

This pathway is Metabolic pathways - Synechocystis sp. PCC 6714.
KEGG pathway syj01100
